One subsystem of AGORA2 Escherichia coli P0299438 5, a genome-scale metabolic model of Escherichia coli P0299438 5, version 2.01: 11 reactions and 21 genes.

- D-Glutamate <=> L-glutamate in the cytosol. glutamate racemase (EC 5.1.1.3), encoded by 1116040.3.4421.peg. MetaNetX MNXR31606.
- 4-Aminobutanoate + 2-Oxoglutarate <=> L-glutamate + Succinic semialdehyde in the cytosol. 4-aminobutyrate transaminase (EC 2.6.1.19), encoded by ECP02994385_RS14605 or ECP02994385_RS07585. MetaNetX MNXR30569.
- 2-Oxoglutarate + L-alanine <=> L-glutamate + Pyruvate in the cytosol. L-Alanine Transaminase (EC 2.6.1.2), encoded by 1116040.3.2474.peg. Rhea 19456; KEGG R00258; MetaNetX MNXR95698.
- ATP + L-glutamate + Ammonium => ADP + L-glutamine + H+ + phosphate in the cytosol. Glutamine Synthetase (EC 6.3.1.2), encoded by 1116040.3.4265_18.peg. Rhea 16172; KEGG R00253; MetaNetX MNXR100024.
- L-glutamine + H2O => L-glutamate + Ammonium in the cytosol. glutaminase (EC 1.4.1.13, 1.4.7.1, 3.5.1.2, 3.5.1.38, 4.3.3.6, 6.3.4.2, 6.3.5.2, 6.3.5.4, 6.3.5.5), encoded by 1116040.3.1650.peg or 1116040.3.509.peg. Rhea 15892; KEGG R00256; MetaNetX MNXR100030.
- L-glutamate + H+ => 4-Aminobutanoate + CO2 in the cytosol. Glutamate Decarboxylase (EC 4.1.1.15), encoded by ECP02994385_RS19780 or ECP02994385_RS19775 or ECP02994385_RS08380 or ECP02994385_RS08385. Rhea 17788; KEGG R00261; MetaNetX MNXR95942.
- L-glutamate + H2O + NADP+ <=> 2-Oxoglutarate + H+ + NADPH + Ammonium in the cytosol. glutamate dehydrogenase (NADP) (EC 1.4.1.4), encoded by 1116040.3.1869_8.peg. MetaNetX MNXR82980.
- 2 L-glutamate + NADP+ <=> 2-Oxoglutarate + L-glutamine + H+ + NADPH in the cytosol. L-Glutamate:NADP+ oxidoreductase (transaminating) (EC 1.4.1.13), encoded by (ECP02994385_RS14495 or ECP02994385_RS18290) and (ECP02994385_RS18285 or ECP02994385_RS16665). MetaNetX MNXR31609.
- 2-Oxoglutarate + L-glutamine + H+ + NADH => 2 L-glutamate + NAD+ in the cytosol. glutamate synthase (NADH2) (EC 1.4.1.13), encoded by 1116040.3.2668_2.peg or 1116040.3.3089_2.peg or 1116040.3.3575_1.peg or 1116040.3.3576_2.peg. MetaNetX MNXR31608.
- 1-Pyrroline-5-carboxylate + 2 H2O + NAD+ => L-glutamate + H+ + NADH in the cytosol. 1-pyrroline-5-carboxylate dehydrogenase (EC 1.5.1.12), encoded by ECP02994385_RS05715. MetaNetX MNXR69619.
- L-Glutamate 5-semialdehyde + H2O + NAD+ => L-glutamate + 2 H+ + NADH in the cytosol. 1-pyrroline-5-carboxylate dehydrogenase (EC 1.5.1.12), encoded by ECP02994385_RS05715. MetaNetX MNXR32297.

Subsystem: Glutamate metabolism